One subsystem of B_producta (DriesClose/Validation-PaRMMoSaHN), a genome-scale metabolic model of an organism or community that the file does not name: 19 reactions and 5 genes.

- H2O + Adenosine => Adenine + D-Ribose in the cytosol. Adenosine ribohydrolase (EC 3.2.2.1), encoded by OCPOBL_10760 or OCPOBL_10770.
- H2O + Xanthosine <=> D-Ribose + XAN in the cytosol. Xanthosine ribohydrolase (EC 3.2.2.1), encoded by OCPOBL_10760 or OCPOBL_10770.
- H2O + Nebularine <=> D-Ribose + Purine in the cytosol. N-D-ribosylpurine ribohydrolase (EC 3.2.2.1), encoded by OCPOBL_10760 or OCPOBL_10770.
- H2O + Nebularine <=> Purine + beta-D-Ribofuranose in the cytosol. N-D-ribosylpurine ribohydrolase (EC 3.2.2.1), encoded by OCPOBL_10760 or OCPOBL_10770.
- H2O + Adenosine <=> Adenine + beta-D-Ribofuranose in the cytosol. Adenosine ribohydrolase (EC 3.2.2.1), encoded by OCPOBL_10760 or OCPOBL_10770.
- PRPP + Adenine => PPi + H+ + AMP in the cytosol. AMP:diphosphate phospho-D-ribosyltransferase (EC 2.4.2.8), encoded by OCPOBL_10820 or OCPOBL_27605.
- H2O + Guanosine <=> Guanine + beta-D-Ribofuranose in the cytosol. Guanosine ribohydrolase (EC 3.2.2.1), encoded by OCPOBL_10760 or OCPOBL_10770.
- PRPP + Guanine => PPi + H+ + GMP in the cytosol. GMP:diphosphate 5-phospho-alpha-D-ribosyltransferase (EC 2.4.2.22), encoded by OCPOBL_10820 or OCPOBL_27605 or OCPOBL_27870.
- H2O + Inosine <=> HYXN + beta-D-Ribofuranose in the cytosol. Inosine ribohydrolase (EC 3.2.2.1), encoded by OCPOBL_10760 or OCPOBL_10770.
- PRPP + HYXN => PPi + H+ + IMP in the cytosol. IMP:diphosphate phospho-D-ribosyltransferase (EC 2.4.2.8), encoded by OCPOBL_27605.
- H2O + Xanthosine <=> XAN + beta-D-Ribofuranose in the cytosol. Xanthosine ribohydrolase (EC 3.2.2.1), encoded by OCPOBL_10760 or OCPOBL_10770.
- PRPP + XAN => PPi + H+ + XMP in the cytosol. XMP:pyrophosphate phosphoribosyltransferase (EC 2.4.2.22), encoded by OCPOBL_27605 or OCPOBL_27870.
- H2O + N-Ribosylnicotinamide => H+ + D-Ribose + Nicotinamide in the cytosol. N-Ribosylnicotinamide ribohydrolase (EC 3.2.2.1), encoded by OCPOBL_10760 or OCPOBL_10770.
- H2O + Guanosine => D-Ribose + Guanine in the cytosol. Guanosine ribohydrolase (EC 3.2.2.1), encoded by OCPOBL_10760 or OCPOBL_10770.
- H2O + Inosine => D-Ribose + HYXN in the cytosol. Inosine ribohydrolase (EC 3.2.2.1), encoded by OCPOBL_10760 or OCPOBL_10770.
- PRPP + Mercaptopurine <=> PPi + 6-Thioinosine 5'-monophosphate in the cytosol. 6-thioinosine 5'-monophosphate:diphosphate phospho-D-ribosyltransferase (EC 2.4.2.8), encoded by OCPOBL_27605.
- PRPP + 6-Methylmercaptopurine => PPi + 6-Methylthioinosine-5'-monophosphate in the cytosol. 6-methylthiopurine 5'-monophosphate ribonucleotide:diphosphate phospho-D-ribosyltransferase (EC 2.4.2.8), encoded by OCPOBL_27605.
- PRPP + Thioguanine <=> PPi + 6-Thioguanosine monophosphate in the cytosol. 6-thioguanosine monophosphate:diphosphate phospho-D-ribosyltransferase (EC 2.4.2.8), encoded by OCPOBL_27605.
- H2O + N-Ribosylnicotinamide => H+ + Nicotinamide + beta-D-Ribofuranose in the cytosol. N-ribosylnicotinamide ribohydrolase (EC 3.2.2.1), encoded by OCPOBL_10760 or OCPOBL_10770.

Genes: OCPOBL_10820, OCPOBL_27605, OCPOBL_27870, OCPOBL_10760, OCPOBL_10770

Subsystem: guanine and guanosine salvage II